16bestgem Phaeodactylum tricornutum: L-methionine biosynthesis I
Organism: Phaeodactylum tricornutum
4 reactions and 9 genes.

reaction | equation | compartment | EC | gene rule | PMID
O-SUCCHOMOSERLYASE-RXN: 4-O-succinyl-L-homoserine:L-cysteine S-(3-amino-3-carboxypropyl)transferase | O-succinyl-L-homoserine + L-cysteine <=> L-cystathionine + succinate + H+ | cytosol | - | (PHATRDRAFT_50964 and PHATRDRAFT_14962) or (PHATRDRAFT_49903) or (PHATRDRAFT_15917) or (PHATRDRAFT_14962) | -
CYSTATHIONINE-BETA-LYASE-RXN: cystathionine beta-lyase | L-cystathionine + H2O => L-homocysteine + pyruvate + ammonium | cytosol | - | (PHATRDRAFT_10073) or (PHATRDRAFT_50964 and PHATRDRAFT_14962) or (PHATR_10257) or (PHATRDRAFT_15917) or (PHATRDRAFT_14962) or (PHATR_51609) | -
HOMOCYSMET-RXN: methionine synthase | 5-methyltetrahydropteroyl tri-L-glutamate + L-homocysteine => tetrahydropteroyl tri-L-glutamate + L-methionine | cytosol | - | (PHATRDRAFT_28056) or (PHATRDRAFT_23399) | -
HOMOCYSMETB12-RXN: methionine synthase | a 5-methyltetrahydrofolate + L-homocysteine => L-methionine + a tetrahydrofolate | cytosol | - | (PHATRDRAFT_23399) or (PHATRDRAFT_28056) | -